One subsystem of model1 (rafaefarrukh/BSc_Thesis), a genome-scale metabolic model of an organism or community that the file does not name: 32 reactions and 11 genes.
The model file names no subsystems; reactions are grouped by the subsystem or pathway that their identifiers have in BiGG, VMH, KEGG or MetaCyc, so a group may be only a fragment of its pathway.

reaction | equation | compartment | EC | gene rule | PMID
O3-Acetyl-L-serine acetate-lyase (adding hydrogen sulfide) | O-Acetyl-L-serine + Reduced thioredoxin + Thiosulfate → Acetate + L-Cysteine + H+ + Sulfite + Oxidized thioredoxin | cytosol | - | MPDKNC_03298 | -
Gly-Cys aminopeptidase | Gly-Cys + H2O ⇌ L-Cysteine + Glycine + H+ | cytosol | - | MPDKNC_02865 | -
Aminopeptidase | Gly asn L + H2O ⇌ L-Asparagine + Glycine | cytosol | - | MPDKNC_02865 | -
Aminopeptidase | Gly asp L + H2O ⇌ L-Aspartate + Glycine | cytosol | - | MPDKNC_02865 | -
Aminopeptidase | Ala L asp L + H2O ⇌ L-Alanine + L-Aspartate | cytosol | - | MPDKNC_02865 | -
L-alanine dehydrogenase | L-Alanine + H2O + NAD+ → H+ + NADH + Ammonium + Pyruvate | cytosol | 1.4.1.1 | MPDKNC_01374 or MPDKNC_03228 | -
Aminopeptidase | Ala-Gln + H2O ⇌ L-Alanine + L-Glutamine | cytosol | - | MPDKNC_02865 | -
Aminopeptidase | H2O + H+ + Met L ala L C8H16N2O3S ⇌ L-Alanine + L-Methionine | cytosol | - | MPDKNC_02865 | -
Aminopeptidase | Ala-L-Thr-L + H2O ⇌ L-Alanine + L-Threonine | cytosol | - | MPDKNC_02865 | -
Aminopeptidase | L-alanylglycine + H2O ⇌ L-Alanine + Glycine | cytosol | - | MPDKNC_02865 | -
Aminopeptidase | Ala L glu L + H2O ⇌ L-Alanine + L-Glutamate | cytosol | - | MPDKNC_02865 | -
Aminopeptidase | Ala-Leu + H2O ⇌ L-Alanine + L-Leucine | cytosol | - | MPDKNC_02865 | -
Aminopeptidase | Ala-His + H2O ⇌ L-Alanine + L-Histidine | cytosol | - | MPDKNC_02865 | -
Gly-Leu aminopeptidase | Gly-Leu + H2O ⇌ Glycine + H+ + L-Leucine | cytosol | - | MPDKNC_02865 | -
Aminopeptidase | Gly-Gln + H2O ⇌ L-Glutamine + Glycine | cytosol | - | MPDKNC_02865 | -
Carbamoyl-phosphate synthase (glutamine-hydrolysing) | 2 ATP + L-Glutamine + H2O + Bicarbonate → 2 ADP + Carbamoyl phosphate + L-Glutamate + 2 H+ + Phosphate | cytosol | - | MPDKNC_01968 | -
Aminopeptidase | Gly glu L + H2O ⇌ L-Glutamate + Glycine | cytosol | - | MPDKNC_02865 | -
Aminopeptidase | Gly-Met + H2O ⇌ Glycine + L-Methionine | cytosol | - | MPDKNC_02865 | -
Gly-Phe aminopeptidase | Gly-Phe + H2O ⇌ Glycine + H+ + L-Phenylalanine | cytosol | - | MPDKNC_02865 | -
Gly-Try aminopeptidase | Gly-Tyr + H2O ⇌ Glycine + H+ + L-Tyrosine | cytosol | - | MPDKNC_02865 | -
Pyridoxal-5-phosphate synthase | Glyceraldehyde 3-phosphate + L-Glutamine + D-Ribulose 5-phosphate → L-Glutamate + 3 H2O + H+ + Phosphate + Pyridoxal 5'-phosphate | cytosol | - | MPDKNC_00018 | -
Phospho-threonine phosphatase | H2O + L-Threonine O-3-phosphate ⇌ Phosphate + L-Threonine | cytosol | - | MPDKNC_01984 | -
Aminopeptidase | Gly pro L C7H12N2O3 + H2O → Glycine + H+ + L-Proline | cytosol | - | MPDKNC_02865 | -
Aminopeptidase | H2O + Proline-histidine-glutamine tripeptide → L-Glutamate + L-Histidine + L-Proline | cytosol | - | MPDKNC_02865 | -
Aminopeptidase | H2O + Lysine-glutamine-glycine tripeptide → L-Glutamate + Glycine + L-Lysine | cytosol | - | MPDKNC_02865 | -
Aminopeptidase | Glycine-glycine-glutamine tripeptide + H2O → L-Glutamine + 2 Glycine | cytosol | - | MPDKNC_02865 | -
Aminopeptidase | H2O + Serine-glutamine-glycine tripeptide → L-Glutamate + Glycine + L-Serine | cytosol | - | MPDKNC_02865 | -
3',5'-bisphosphate nucleotidase | H2O + Adenosine 3',5'-bisphosphate → AMP + Phosphate | cytosol | - | - | -
Cystathionine gamma-lyase | O-Acetyl-L-serine + L-Homocysteine → Acetate + L-Cystathionine + H+ | cytosol | - | MPDKNC_03783 | -
Histidinol-phosphatase | H2O + L-Histidinol phosphate → L-Histidinol + Phosphate | cytosol | - | MPDKNC_03174 | -
5-methyltetrahydropteroyltriglutamate methyltransferase | S-Adenosyl-L-homocysteine + H+ + 5 Methyltetrahydropteroyltri L glutamate C25H36N8O12 ⇌ S-Adenosyl-L-methionine + Tetrahydropteroyltri L glutamate C24H34N8O12 | cytosol | - | MPDKNC_01422 | -
Threonine synthase | H2O + O-Phospho-L-homoserine → Phosphate + L-Threonine | cytosol | - | MPDKNC_00562 | -

Genes: MPDKNC_03298, MPDKNC_01374, MPDKNC_03228, MPDKNC_02865, MPDKNC_01968, MPDKNC_03783, MPDKNC_03174, MPDKNC_01422, MPDKNC_00018, MPDKNC_01984, MPDKNC_00562

Subsystem: Amino Acid Metabolism